One subsystem of ccme_p (ZOROLOLO/Chroococcidiopsis_GEM), a genome-scale metabolic model of an organism or community that the file does not name: 11 reactions and 5 genes.

1. L-Leucine:2-oxoglutarate aminotransferase, EC 2.6.1.42
   2-Oxoglutarate + L-Leucine ⇌ L-Glutamate + 4MOP  (cytosol)
   Genes: NZ_CP083761_1_1308
   KEGG R01090; MetaNetX MNXR96229

2. L-Valine:2-oxoglutarate aminotransferase, EC 2.6.1.42
   2-Oxoglutarate + L-Valine ⇌ L-Glutamate + 3-Methyl-2-oxobutanoate  (cytosol)
   Genes: NZ_CP083761_1_1308
   KEGG R01214; MetaNetX MNXR96230

3. L-Isoleucine:2-oxoglutarate aminotransferase, EC 2.6.1.42
   2-Oxoglutarate + L-Isoleucine ⇌ L-Glutamate + 3MOP  (cytosol)
   Genes: NZ_CP083761_1_1308
   KEGG R02199; MetaNetX MNXR96228

4. (S)-3-methyl-2-oxopentanoate:NAD+ 2-oxidoreductase (CoA-methylbutanoylating), EC 1.2.1.25
   NAD + CoA + 3MOP → CO2 + NADH + 2-Methylbutyryl-CoA  (cytosol)
   Genes: NZ_CP083761_1_814
   MetaNetX MNXR102174

5. 3-methyl-2-oxobutanoate:NAD+ oxidoreductase (CoA-mehtylpropanoylating), EC 1.2.1.25
   NAD + CoA + 3-Methyl-2-oxobutanoate → CO2 + NADH + Isobutyryl-CoA  (cytosol)
   Genes: NZ_CP083761_1_814
   KEGG R01210; MetaNetX MNXR102173

6. 4-methyl-2-oxopentanoate:NAD+ oxidoreductase (CoA-mehtylpropanoylating), EC 1.2.1.25
   NAD + CoA + 4MOP → CO2 + NADH + Isovaleryl-CoA  (cytosol)
   Genes: NZ_CP083761_1_814
   KEGG R01651; MetaNetX MNXR102172

7. 3-Methylbutanoyl-CoA:(acceptor) 2,3-oxidoreductase, EC 1.3.8.7
   H+ + FAD + Isovaleryl-CoA → FADH2 + Dimethylacryloyl-CoA  (cytosol)
   Genes: NZ_CP083761_1_2238 or NZ_CP083762_1_672
   KEGG R04095; MetaNetX MNXR95318

8. 3-Methylcrotonoyl-CoA:carbon-dioxide ligase (ADP-forming), EC 6.4.1.4
   ATP + H2CO3 + Dimethylacryloyl-CoA → Phosphate + H+ + ADP + 3-Methylglutaconyl-CoA  (cytosol)
   Genes: NZ_CP083761_1_1294
   KEGG R04138; MetaNetX MNXR101411

9. (S)-3-Hydroxy-3-methylglutaryl-CoA hydro-lyase (trans-3-methylglutaconyl-CoA-forming), EC 4.2.1.18
   HMG-CoA ⇌ H2O + 3-Methylglutaconyl-CoA  (cytosol)
   KEGG R02085; MetaNetX MNXR107307

10. (S)-3-hydroxy-3-methylglutaryl-CoA acetoacetate-lyase (acetyl-CoA-forming), EC 4.1.3.4
   HMG-CoA → Acetyl-CoA + Acetoacetate  (cytosol)
   KEGG R01360; MetaNetX MNXR106950

11. 3-hydroxy-3-(4-methylpent-3-en-1-yl)glutaryl-CoA acetate-lyase (7-methyl-3-oxooct-6-enoyl-CoA-forming), EC 4.1.3.4
   3-Hydroxy-3-(4-methylpent-3-en-1-yl)glutaryl-CoA ⇌ Acetate + 7-Methyl-3-oxo-6-octenoyl-CoA  (cytosol)
   KEGG R08090; MetaNetX MNXR111669

Genes: NZ_CP083761_1_1308, NZ_CP083761_1_814, NZ_CP083761_1_2238, NZ_CP083762_1_672, NZ_CP083761_1_1294

Subsystem: L-leucine degradation I